# Cardiolipin Biosynthesis CL(13:0/i-14:0/18:0/i-24:0) (SMP0624761)

Organism: Rattus norvegicus
Category: Metabolite Pathway / Metabolic
Propagated by homology from SMP0197469

## Description
Cardiolipin (CL) is an important component of the inner mitochondrial membrane where it constitutes about 20% of the total lipid composition. It is essential for the optimal function of numerous enzymes that are involved in mitochondrial energy metabolism (Wikipedia). Cardiolipin biosynthesis occurs mainly in the mitochondria, but there also exists an alternative synthesis route for CDP-diacylglycerol that takes place in the endoplasmic reticulum. This second route may supplement this pathway. All membrane-localized enzymes are coloured dark green in the image. First, dihydroxyacetone phosphate (or glycerone phosphate) from glycolysis is used by the cytosolic enzyme glycerol-3-phosphate dehydrogenase [NAD(+)] to synthesize sn-glycerol 3-phosphate. Second, the mitochondrial outer membrane enzyme glycerol-3-phosphate acyltransferase esterifies an acyl-group to the sn-1 position of sn-glycerol 3-phosphate to form 1-acyl-sn-glycerol 3-phosphate (lysophosphatidic acid or LPA). Third, the enzyme 1-acyl-sn-glycerol-3-phosphate acyltransferase converts LPA into phosphatidic acid (PA or 1,2-diacyl-sn-glycerol 3-phosphate) by esterifying an acyl-group to the sn-2 position of the glycerol backbone. PA is then transferred to the inner mitochondrial membrane to continue cardiolipin synthesis. Fourth, magnesium-dependent phosphatidate cytidylyltransferase catalyzes the conversion of PA into CDP-diacylglycerol. Fifth, CDP-diacylglycerol--glycerol-3-phosphate 3-phosphatidyltransferase synthesizes phosphatidylglycerophosphate (PGP). Sixth, phosphatidylglycerophosphatase and protein-tyrosine phosphatase dephosphorylates PGP to form phosphatidylglycerol (PG). Last, cardiolipin synthase catalyzes the synthesis of cardiolipin by transferring a phosphatidyl group from a second CDP-diacylglycerol to PG. It requires a divalent metal cation cofactor.

## References
PMID 15057822, PMID 22673903, PMID 15489334, PMID 15632090